KBase model GCF_000012425.1: Amino sugar and nucleotide sugar metabolism
Organism: Dechloromonas aromatica RCB
8 reactions and 8 genes.
The model file names no subsystems; reactions are grouped by the subsystem or pathway that their identifiers have in BiGG, VMH, KEGG or MetaCyc, so a group may be only a fragment of its pathway.

- NADP + UDP-MurNAc <-> NADPH + H+ + UDP-N-acetylglucosamine enolpyruvate in the cytosol. UDP-N-acetylmuramate:NADP+ oxidoreductase (EC 1.1.1.158, 1.3.1.98), encoded by DARO_RS00235.
- UDP-N-acetylglucosamine + Phosphoenolpyruvate <-> Phosphate + UDP-N-acetylglucosamine enolpyruvate in the cytosol. Phosphoenolpyruvate:UDP-N-acetyl-D-glucosamine 1-carboxyvinyl-transferase (EC 2.5.1.7), encoded by DARO_RS17340.
- Acetyl-CoA + D-Glucosamine1-phosphate -> CoA + H+ + N-Acetyl-D-glucosamine1-phosphate in the cytosol. Acetyl-CoA:D-glucosamine-1-phosphate N-acetyltransferase (EC 2.3.1.157), encoded by DARO_RS01180.
- UTP + N-Acetyl-D-glucosamine1-phosphate <-> PPi + UDP-N-acetylglucosamine in the cytosol. UTP:N-acetyl-alpha-D-glucosamine-1-phosphate uridylyltransferase (EC 2.7.7.23), encoded by DARO_RS01180.
- H2O + UDP-N-acetylglucosamine -> UDP + N-Acetyl-D-mannosamine in the cytosol. UDP-N-acetyl-D-glucosamine 2-epimerase (EC 3.2.1.183, 5.1.3.14), encoded by DARO_RS06565.
- UDP-N-acetylglucosamine <-> UDP-N-acetyl-D-galactosamine in the cytosol. UDP-N-acetyl-D-glucosamine 4-epimerase (EC 5.1.3.2, 5.1.3.7), encoded by DARO_RS06515 and DARO_RS06535 and DARO_RS06425.
- UDP-N-acetylglucosamine <-> UDP-N-acetyl-D-mannosamine in the cytosol. UDP-N-acetyl-D-glucosamine 2-epimerase (EC 5.1.3.14), encoded by DARO_RS06565.
- D-Glucosamine1-phosphate <-> D-Glucosamine phosphate in the cytosol. D-Glucosamine 1-phosphate 1,6-phosphomutase (EC 5.4.2.10), encoded by DARO_RS04930.